Folate Metabolism in an organism or community that the file does not name
Subsystem of SRR9206150.asm1 (Gibbons-Lab/2021_microbiome_course_data), a genome-scale metabolic model of an organism or community that the file does not name. It holds 18 reactions and 19 genes.
The model file names no subsystems; reactions are grouped by the subsystem or pathway that their identifiers have in BiGG, VMH, KEGG or MetaCyc, so a group may be only a fragment of its pathway.

1. Alkaline phosphatase  Dihydroneopterin (AKP1), EC 3.1.3.1
   2-Amino-4-hydroxy-6-(erythro-1,2,3-trihydroxypropyl)dihydropteridine triphosphate + 3 H2O => Dihydroneopterin + 2 H+ + 3 Phosphate  (cytosol)
   Genes: k141_103_44

2. Folate reductase (FOLR2), EC 1.5.1.3
   Folate + Nicotinamide adenine dinucleotide phosphate - reduced + H+ => 7,8-Dihydrofolate + Nicotinamide adenine dinucleotide phosphate  (cytosol)
   Genes: k141_36_86

3. Formimidoyltransferase cyclodeaminase reversible (FTCD), EC 4.3.1.4
   5-Formiminotetrahydrofolate + 2 H+ => 5,10-Methenyltetrahydrofolate + Ammonium  (cytosol)
   Genes: k141_94_18

4. Methenyltetrahydrofolate cyclohydrolase (MTHFC), EC 1.5.1.15, 3.5.4.9
   H2O + 5,10-Methenyltetrahydrofolate <=> 10-Formyltetrahydrofolate + H+  (cytosol)
   Genes: k141_12_49 or k141_87_71 or k141_94_16

5. Formyltetrahydrofolate deformylase (FTHFD), EC 3.5.1.10
   10-Formyltetrahydrofolate + H2O => Formate + H+ + 5,6,7,8-Tetrahydrofolate  (cytosol)
   Genes: k141_20_130

6. Formate-tetrahydrofolate ligase (FTHFLi), EC 6.3.4.3
   ATP + Formate + 5,6,7,8-Tetrahydrofolate => 10-Formyltetrahydrofolate + ADP + Phosphate  (cytosol)
   Genes: k141_12_49 or k141_87_71

7. Glycine Cleavage System (GLYCL), EC 1.4.4.2, 1.8.1.4, 2.1.2.10
   Glycine + Nicotinamide adenine dinucleotide + 5,6,7,8-Tetrahydrofolate => CO2 + 5,10-Methylenetetrahydrofolate + Nicotinamide adenine dinucleotide - reduced + Ammonium  (cytosol)
   Genes: k141_21_4 or (k141_113_6 and k141_1_129 and k141_21_4 and k141_70_72)

8. Methylenetetrahydrofolate dehydrogenase (NADP) (MTHFD), EC 1.5.1.5
   5,10-Methylenetetrahydrofolate + Nicotinamide adenine dinucleotide phosphate <=> 5,10-Methenyltetrahydrofolate + Nicotinamide adenine dinucleotide phosphate - reduced  (cytosol)
   Genes: k141_12_49 or k141_87_71

9. Methenyltetrahydrofolate cyclohydrolase (MTHFC_1), EC 1.5.1.15, 3.5.4.9
   H2O + 5,10-Methenyltetrahydrofolate => 10-Formyltetrahydrofolate + H+  (cytosol)
   Genes: k141_12_49

10. Tetrahydrofolate aminomethyltransferase (THFAT), EC 2.1.2.10
   H2O + 5,10-Methenyltetrahydrofolate => 5-Formyltetrahydrofolate + H+  (cytosol)
   Genes: k141_87_70

11. Aminomethyltransferase (FOMETRi), EC 2.1.2.10
   5-Formyltetrahydrofolate + H+ => H2O + 5,10-Methenyltetrahydrofolate  (cytosol)
   Genes: k141_113_6

12. 5 formethyltetrahydrofolate cyclo ligase (FTHFCL), EC 6.3.3.2
   5-Formyltetrahydrofolate + ATP => ADP + 5,10-Methenyltetrahydrofolate + Phosphate  (cytosol)
   Genes: k141_98_79

13. 5-Formyltetrahydrofolate (GLUFT), EC 2.1.2.5
   5-Formyltetrahydrofolate + L-Glutamate => N-Formyl-L-glutamate + 5,6,7,8-Tetrahydrofolate  (cytosol)
   Genes: k141_94_18

14. Methylenetetrahydrofolate dehydrogenase  NAD (MTHFD2i), EC 1.5.1.15
   5,10-Methylenetetrahydrofolate + Nicotinamide adenine dinucleotide => 5,10-Methenyltetrahydrofolate + Nicotinamide adenine dinucleotide - reduced  (cytosol)
   Genes: k141_116_67 or k141_12_49

15. 5,10-methylenetetrahydrofolate reductase (NADH) (MTHFR2), EC 1.5.1.20
   2 H+ + 5,10-Methylenetetrahydrofolate + Nicotinamide adenine dinucleotide - reduced => 5-Methyltetrahydrofolate + Nicotinamide adenine dinucleotide  (cytosol)
   Genes: k141_81_4

16. 5 10 methylenetetrahydrofolatereductase  NADPH (MTHFR3), EC 1.5.1.20
   2 H+ + 5,10-Methylenetetrahydrofolate + Nicotinamide adenine dinucleotide phosphate - reduced => 5-Methyltetrahydrofolate + Nicotinamide adenine dinucleotide phosphate  (cytosol)
   Genes: k141_81_4 or k141_82_85

17. 2-amino-4-hydroxy-6-hydroxymethyldihydropteridine diphosphokinase (HPPK)
   2 Amino 4 hydroxy 6 hydroxymethyl 7 8 dihydropteridine + ATP => 2 Amino 4 hydroxy 6 hydroxymethyl 7 8 dihydropteridine diphosphate + AMP + H+  (cytosol)
   Genes: k141_29_97 or k141_60_53 or k141_74_55

18. Dihydropteroate synthase (FOLD3), EC 2.5.1.15
   2 Amino 4 hydroxy 6 hydroxymethyl 7 8 dihydropteridine diphosphate + 4-Aminobenzoate => Dihydropteroate + Diphosphate  (cytosol)
   Genes: k141_74_55